Pathway: Carbon metabolism - Aurantimicrobium sp. INA4
KEGG pathway aut01200
Organism: Aurantimicrobium sp. INA4 (Prokaryotes > Bacteria > Actinomycetota > Aurantimicrobium)
The steps and any description are KEGG's general ones. This genome's genes are matched to them by orthology.
Only part of this genome's gene assignments is listed here.
Class: Pathway map

Carbon metabolism is the most basic aspect of life. This map presents an overall view of central carbon metabolism, where the number of carbons is shown for each compound denoted by a circle, excluding a cofactor (CoA, CoM, THF, or THMPT) that is replaced by an asterisk. The map contains carbon utilization pathways of glycolysis (map00010), pentose phosphate pathway (map00030), and citrate cycle (map00020), and six known carbon fixation pathways (map00710 and map00720) as well as some pathways of methane metabolism (map00680). The six carbon fixation pathways are: (1) reductive pentose phosphate cycle (Calvin cycle) in plants and cyanobacteria that perform oxygenic photosynthesis, (2) reductive citrate cycle in photosynthetic green sulfur bacteria and some chemolithoautotrophs, (3) 3-hydroxypropionate bi-cycle in photosynthetic green nonsulfur bacteria, two variants of 4-hydroxybutyrate pathways in Crenarchaeota called (4) hydroxypropionate-hydroxybutyrate cycle and (5) dicarboxylate-hydroxybutyrate cycle, and (6) reductive acetyl-CoA pathway in methanogenic bacteria.

## Citrate cycle, second carbon oxidation, 2-oxoglutarate => oxaloacetate (module M00011, complete in this genome)
(1) 2-Oxoglutarate + Enzyme N6-(lipoyl)lysine => [Dihydrolipoyllysine-residue succinyltransferase] S-succinyldihydrolipoyllysine. 2-Oxoglutarate + Thiamin diphosphate <=> 3-Carboxy-1-hydroxypropyl-ThPP + CO2 (R00621, EC 1.2.4.2). Catalysed by multifunctional 2-oxoglutarate metabolism enzyme: kgd (AINA4_11830). Then: 3-Carboxy-1-hydroxypropyl-ThPP + Enzyme N6-(lipoyl)lysine <=> [Dihydrolipoyllysine-residue succinyltransferase] S-succinyldihydrolipoyllysine + Thiamin diphosphate (R03316, EC 1.2.4.2). Catalysed by multifunctional 2-oxoglutarate metabolism enzyme: kgd. Alternatively: 2-Oxoglutarate + Enzyme N6-(lipoyl)lysine <=> [Dihydrolipoyllysine-residue succinyltransferase] S-succinyldihydrolipoyllysine + CO2 (R01700, EC 1.2.4.2). Catalysed by multifunctional 2-oxoglutarate metabolism enzyme: kgd.
(2) [Dihydrolipoyllysine-residue succinyltransferase] S-succinyldihydrolipoyllysine => Succinyl-CoA + Enzyme N6-(dihydrolipoyl)lysine. Succinyl-CoA + Enzyme N6-(dihydrolipoyl)lysine <=> CoA + [Dihydrolipoyllysine-residue succinyltransferase] S-succinyldihydrolipoyllysine (R02570, EC 2.3.1.61). Catalysed by multifunctional 2-oxoglutarate metabolism enzyme: kgd.
(3) Enzyme N6-(dihydrolipoyl)lysine => Enzyme N6-(lipoyl)lysine. Enzyme N6-(dihydrolipoyl)lysine + NAD+ <=> Enzyme N6-(lipoyl)lysine + NADH + H+ (R07618, EC 1.8.1.4). Catalysed by dihydrolipoyl dehydrogenase: pdhD (AINA4_08700).
(4) Succinyl-CoA <=> Succinate. ATP + Succinate + CoA <=> ADP + Orthophosphate + Succinyl-CoA (R00405, EC 6.2.1.5). Catalysed by succinyl-CoA synthetase alpha subunit: sucD (AINA4_13680); succinyl-CoA synthetase beta subunit: sucC (AINA4_13690).
(5) Succinate <=> Fumarate. Quinone + Succinate <=> Hydroquinone + Fumarate (R02164, EC 1.3.5.1). Catalysed by succinate dehydrogenase flavoprotein subunit: sdhA (AINA4_12490).
(6) Fumarate <=> (S)-Malate. (S)-Malate <=> Fumarate + H2O (R01082, EC 4.2.1.2). Catalysed by fumarate hydratase, class I: AINA4_02640; fumarate hydratase, class II: fumC (AINA4_04090).
(7) (S)-Malate => Oxaloacetate. (S)-Malate + Quinone <=> Oxaloacetate + Hydroquinone (R00361, EC 1.1.5.4). Catalysed by malate dehydrogenase (quinone): mqo (AINA4_12930).

## Glycolysis, core module involving three-carbon compounds (module M00002, complete in this genome)
(1) Glycerone phosphate <=> D-Glyceraldehyde 3-phosphate. D-Glyceraldehyde 3-phosphate <=> Glycerone phosphate (R01015, EC 5.3.1.1). Catalysed by triosephosphate isomerase (TIM): tpiA (AINA4_09370).
(2) D-Glyceraldehyde 3-phosphate <=> 3-Phospho-D-glyceroyl phosphate. Reaction R01061 or R01063.
(3) 3-Phospho-D-glyceroyl phosphate <=> 3-Phospho-D-glycerate. ATP + 3-Phospho-D-glycerate <=> ADP + 3-Phospho-D-glyceroyl phosphate (R01512, EC 2.7.2.3). Catalysed by phosphoglycerate kinase: pgk (AINA4_09380).
(4) 3-Phospho-D-glycerate <=> 2-Phospho-D-glycerate. 2-Phospho-D-glycerate <=> 3-Phospho-D-glycerate (R01518, EC 5.4.2.11). Catalysed by 2,3-bisphosphoglycerate-dependent phosphoglycerate mutase: gpm (AINA4_02880).
(5) 2-Phospho-D-glycerate <=> Phosphoenolpyruvate. 2-Phospho-D-glycerate <=> Phosphoenolpyruvate + H2O (R00658, EC 4.2.1.11). Catalysed by enolase 1/2/3: eno1 (AINA4_03590).
(6) Phosphoenolpyruvate => Pyruvate. Reaction R00200.

## Glycine cleavage system (module M00621, complete in this genome)
(1) Glycine + Lipoylprotein <=> [Protein]-S8-aminomethyldihydrolipoyllysine + CO2 (R03425, EC 1.4.4.2). Catalysed by glycine cleavage system P protein (glycine dehydrogenase): gcvP (AINA4_04450).
(2) [Protein]-S8-aminomethyldihydrolipoyllysine + Tetrahydrofolate <=> Dihydrolipoylprotein + 5,10-Methylenetetrahydrofolate + Ammonia (R04125, EC 2.1.2.10). Catalysed by glycine cleavage system T protein (aminomethyltransferase): gcvT (AINA4_04430).
(3) Dihydrolipoylprotein => Lipoylprotein. Dihydrolipoylprotein + NAD+ <=> Lipoylprotein + NADH + H+ (R03815, EC 1.8.1.4). Catalysed by dihydrolipoyl dehydrogenase: pdhD.
(4) From the substrate of step 2: Glycine + Tetrahydrofolate => Ammonia + 5,10-Methylenetetrahydrofolate. Glycine + Tetrahydrofolate + NAD+ <=> 5,10-Methylenetetrahydrofolate + Ammonia + CO2 + NADH + H+ (R01221, EC 1.4.1.27). Catalysed by glycine cleavage system P protein (glycine dehydrogenase): gcvP; dihydrolipoyl dehydrogenase: pdhD; glycine cleavage system T protein (aminomethyltransferase): gcvT; glycine cleavage system H protein: gcvH (AINA4_04440).

## Citrate cycle, first carbon oxidation, oxaloacetate => 2-oxoglutarate (module M00010, complete in this genome)
(1) Oxaloacetate + Acetyl-CoA <=> Citrate. Citrate + CoA <=> Acetyl-CoA + H2O + Oxaloacetate (R00351, EC 2.3.3.1). Catalysed by citrate synthase: gltA (AINA4_04580).
(2) Citrate => Isocitrate. Citrate <=> cis-Aconitate + H2O (R01325, EC 4.2.1.3). Catalysed by aconitate hydratase A / 2-methylisocitrate dehydratase: AINA4_08550. Then: Isocitrate <=> cis-Aconitate + H2O (R01900, EC 4.2.1.3). Catalysed by aconitate hydratase A / 2-methylisocitrate dehydratase: AINA4_08550. Alternatively: Citrate <=> Isocitrate (R01324, EC 4.2.1.3). Catalysed by aconitate hydratase A / 2-methylisocitrate dehydratase: AINA4_08550.
(3) Isocitrate => 2-Oxoglutarate. Isocitrate + NADP+ <=> Oxalosuccinate + NADPH + H+ (R01899, EC 1.1.1.42). Catalysed by isocitrate dehydrogenase: AINA4_13840. Then: Oxalosuccinate <=> 2-Oxoglutarate + CO2 (R00268, EC 1.1.1.42). Catalysed by isocitrate dehydrogenase: AINA4_13840. Alternatively: Isocitrate + NADP+ <=> 2-Oxoglutarate + CO2 + NADPH + H+ (R00267, EC 1.1.1.42). Catalysed by isocitrate dehydrogenase: AINA4_13840.

## Glycolysis (Embden-Meyerhof pathway), glucose => pyruvate (module M00001, partly present)
(1) alpha-D-Glucose => alpha-D-Glucose 6-phosphate. Polyphosphate + alpha-D-Glucose <=> Polyphosphate + alpha-D-Glucose 6-phosphate (R02189, EC 2.7.1.63). Catalysed by polyphosphate glucokinase: ppgK (AINA4_08840).
(2) alpha-D-Glucose 6-phosphate <=> D-Fructose 6-phosphate (R13199, EC 5.3.1.9). Catalysed by glucose-6-phosphate isomerase: pgi (AINA4_09300).
(3) D-Fructose 6-phosphate => D-Fructose 1,6-bisphosphate. Reaction R00756 or R05805.
(4) D-Fructose 1,6-bisphosphate <=> Glycerone phosphate + D-Glyceraldehyde 3-phosphate (R01068, EC 4.1.2.13). Catalysed by fructose-bisphosphate aldolase, class II: fba (AINA4_04170).
(5) Glycerone phosphate <=> D-Glyceraldehyde 3-phosphate. Reaction R01015 (tpiA), as in step 1 of module M00002.
(6) D-Glyceraldehyde 3-phosphate <=> 3-Phospho-D-glyceroyl phosphate. Reaction R01061 or R01063.
(7) 3-Phospho-D-glyceroyl phosphate <=> 3-Phospho-D-glycerate. Reaction R01512 (pgk), as in step 3 of module M00002.
(8) 3-Phospho-D-glycerate <=> 2-Phospho-D-glycerate. Reaction R01518 (gpm), as in step 4 of module M00002.
(9) 2-Phospho-D-glycerate <=> Phosphoenolpyruvate. Reaction R00658 (eno1), as in step 5 of module M00002.
(10) Phosphoenolpyruvate => Pyruvate. Reaction R00200.

## Serine biosynthesis, glycerate-3P => serine (module M00020, partly present)
(1) 3-Phospho-D-glycerate => 3-Phosphonooxypyruvate. Reaction R01513.
(2) 3-Phosphonooxypyruvate => O-Phospho-L-serine. O-Phospho-L-serine + 2-Oxoglutarate <=> 3-Phosphonooxypyruvate + L-Glutamate (R04173, EC 2.6.1.52). Catalysed by phosphoserine aminotransferase: serC (AINA4_03090).
(3) O-Phospho-L-serine => L-Serine. O-Phospho-L-serine + H2O <=> L-Serine + Orthophosphate (R00582, EC 3.1.3.3). Catalysed by phosphoserine phosphatase: serB (AINA4_07340).

## Further reactions
- D-Erythrose 4-phosphate + Glycerone phosphate => Sedoheptulose 1,7-bisphosphate. Sedoheptulose 1,7-bisphosphate <=> Glycerone phosphate + D-Erythrose 4-phosphate (R01829, EC 4.1.2.13). Catalysed by fructose-bisphosphate aldolase, class II: fba.
- D-Erythrose 4-phosphate + D-Fructose 6-phosphate <=> Sedoheptulose 7-phosphate + D-Glyceraldehyde 3-phosphate. Sedoheptulose 7-phosphate + D-Glyceraldehyde 3-phosphate <=> D-Erythrose 4-phosphate + D-Fructose 6-phosphate (R08575, EC 2.2.1.2). Catalysed by transaldolase: talA (AINA4_09290).
- D-Xylulose 5-phosphate <=> D-Ribulose 5-phosphate. D-Ribulose 5-phosphate <=> D-Xylulose 5-phosphate (R01529, EC 5.1.3.1). Catalysed by ribulose-phosphate 3-epimerase: rpe (AINA4_08020).
- Glycine => L-Serine. 5,10-Methylenetetrahydrofolate + Glycine + H2O <=> Tetrahydrofolate + L-Serine (R00945, EC 2.1.2.1). Catalysed by glycine hydroxymethyltransferase: glyA (AINA4_02710).
- beta-D-Glucose 6-phosphate => D-Glucono-1,5-lactone 6-phosphate. beta-D-Glucose 6-phosphate + NADP+ <=> D-Glucono-1,5-lactone 6-phosphate + NADPH + H+ (R02736, EC 1.1.1.363, 1.1.1.49). Catalysed by glucose-6-phosphate 1-dehydrogenase: zwf (AINA4_09310).
- beta-D-Glucose 6-phosphate => D-Glucono-1,5-lactone 6-phosphate. beta-D-Glucose 6-phosphate + NAD+ <=> D-Glucono-1,5-lactone 6-phosphate + NADH + H+ (R10907, EC 1.1.1.363). Catalysed by glucose-6-phosphate 1-dehydrogenase: zwf.
- Acetate => Acetyl-CoA. ATP + Acetate + CoA <=> AMP + Diphosphate + Acetyl-CoA (R00235, EC 6.2.1.1). Catalysed by acetyl-CoA synthetase: acsA (AINA4_12830).
- 10-Formyltetrahydrofolate => 5,10-Methenyltetrahydrofolate. 5,10-Methenyltetrahydrofolate + H2O <=> 10-Formyltetrahydrofolate + H+ (R01655, EC 3.5.4.9). Catalysed by methylenetetrahydrofolate dehydrogenase (NADP+) / methenyltetrahydrofolate cyclohydrolase: folD (AINA4_02720).
- 5,10-Methenyltetrahydrofolate => 5,10-Methylenetetrahydrofolate. 5,10-Methylenetetrahydrofolate + NADP+ <=> 5,10-Methenyltetrahydrofolate + NADPH (R01220, EC 1.5.1.5). Catalysed by methylenetetrahydrofolate dehydrogenase (NADP+) / methenyltetrahydrofolate cyclohydrolase: folD.
- Propanoyl-CoA => Propenoyl-CoA. Propanoyl-CoA + Oxygen <=> Propenoyl-CoA + Hydrogen peroxide (R12356, EC 1.3.3.6). Catalysed by acyl-CoA oxidase: AINA4_00910.
- 3-Oxopropanoate => Acetyl-CoA. 3-Oxopropanoate + CoA + NAD+ <=> Acetyl-CoA + CO2 + NADH + H+ (R00705, EC 1.2.1.18, 1.2.1.27). Catalysed by malonate-semialdehyde dehydrogenase (acetylating) / methylmalonate-semialdehyde dehydrogenase: AINA4_04210.
- 3-Oxopropanoate => Acetyl-CoA. 3-Oxopropanoate + CoA + NADP+ <=> Acetyl-CoA + CO2 + NADPH + H+ (R00706, EC 1.2.1.18). Catalysed by malonate-semialdehyde dehydrogenase (acetylating) / methylmalonate-semialdehyde dehydrogenase: AINA4_04210.
- D-Ribose 5-phosphate <=> 5-Phospho-alpha-D-ribose 1-diphosphate. ATP + D-Ribose 5-phosphate <=> AMP + 5-Phospho-alpha-D-ribose 1-diphosphate (R01049, EC 2.7.6.1). Catalysed by ribose-phosphate pyrophosphokinase: prs (AINA4_03450).
- (Z)-But-2-ene-1,2,3-tricarboxylate <=> (2S,3R)-3-Hydroxybutane-1,2,3-tricarboxylate. (2S,3R)-3-Hydroxybutane-1,2,3-tricarboxylate <=> (Z)-But-2-ene-1,2,3-tricarboxylate + H2O (R04425, EC 4.2.1.99). Catalysed by aconitate hydratase A / 2-methylisocitrate dehydratase: AINA4_08550.
- Pyruvate => Acetyl-CoA. Pyruvate + CoA + NAD+ <=> Acetyl-CoA + CO2 + NADH + H+ (R00209, EC 1.2.1.104). Catalysed by pyruvate dehydrogenase E1 component: aceE (AINA4_08900); dihydrolipoyl dehydrogenase: pdhD; pyruvate dehydrogenase E2 component (dihydrolipoyllysine-residue acetyltransferase): AINA4_08710.
- Butanoyl-CoA => Crotonoyl-CoA. Butanoyl-CoA + FAD <=> FADH2 + Crotonoyl-CoA (R01175, EC 1.3.3.6). Catalysed by acyl-CoA oxidase: AINA4_00910.
- 2-Oxoglutarate => Succinyl-CoA. 2-Oxoglutarate + CoA + NAD+ <=> Succinyl-CoA + CO2 + NADH + H+ (R08549, EC 1.2.1.105). Catalysed by dihydrolipoyl dehydrogenase: pdhD; multifunctional 2-oxoglutarate metabolism enzyme: kgd.
- alpha-D-Glucose 6-phosphate <=> beta-D-Fructose 6-phosphate (R02740, EC 5.3.1.9). Catalysed by glucose-6-phosphate isomerase: pgi.
- L-Serine => Ammonia + Pyruvate. L-Serine <=> Pyruvate + Ammonia (R00220, EC 4.3.1.17). Catalysed by L-serine dehydratase: sdaA (AINA4_03320).

## Other genes on the map
- prpB (AINA4_06400): methylisocitrate lyase [K03417; EC 4.1.3.30]

## Modules complete in this genome
- Citrate cycle, first carbon oxidation, oxaloacetate => 2-oxoglutarate (M00010)
- Citrate cycle, second carbon oxidation, 2-oxoglutarate => oxaloacetate (M00011)
- Glycolysis, core module involving three-carbon compounds (M00002)
- PRPP biosynthesis, ribose-5P => PRPP (M00005)
- Pentose phosphate pathway, non-oxidative phase, fructose-6P => ribose-5P (M00007)
- Glycine cleavage system (M00621)
- Pyruvate oxidation, pyruvate => acetyl-CoA (M00307)
- Methylcitrate cycle (M00982)
